ROS detoxification in Staphylococcus epidermidis VCU109
Subsystem of AGORA2 Staphylococcus epidermidis VCU109, a genome-scale metabolic model of Staphylococcus epidermidis VCU109, version 2.01. It holds 3 reactions and 7 genes.

- 2 H+ + 2 superoxide → Hydrogen peroxide + O2 in the cytosol. Superoxide Dismutase (EC 1.15.1.1), encoded by SEVCU107_RS05320 or SEVCU107_RS05320.
- Hydrogen peroxide + Reduced thioredoxin → 2 H2O + Oxidized thioredoxin in the cytosol. hydrogen peroxide reductase (thioredoxin) (EC 1.11.1.7), encoded by SEVCU107_RS01505 or SEVCU107_RS08155 or SEVCU107_RS06735 or SEVCU107_RS08135.
- 2 Hydrogen peroxide → 2 H2O + O2 in the cytosol. Hydrogen-Peroxide:Hydrogen-Peroxide Oxidoreductase Ec:1.11.1.6, encoded by (SEVCU107_RS09405 or WP_002439632.1) or (WP_002439632.1 or SEVCU107_RS09405).